One subsystem of Lactobacillus parabuchneri strain FAM21809 (Tjmoutinho/Lactobacillus), a genome-scale metabolic model of Lentilactobacillus parabuchneri: 4 reactions and 7 genes.
The model file names no subsystems; reactions are grouped by the subsystem or pathway that their identifiers have in BiGG, VMH, KEGG or MetaCyc, so a group may be only a fragment of its pathway.

1. 2-phenylacetamide amidohydrolase, EC 3.5.1.4
   H2O + H+ + 2-Phenylacetamide <-> NH3 + PACT  (cytosol)
   Genes: 152331_._26_._peg_._1175

2. acetaldehyde:NAD+ oxidoreductase (CoA-acetylating), EC 1.2.1.10
   NAD + CoA + Acetaldehyde <-> NADH + Acetyl-CoA + H+  (cytosol)
   Genes: 152331_._26_._peg_._1237

3. (S)-3-hydroxyacyl-CoA:NAD+ oxidoreductase, EC 1.1.1.157, 1.1.1.35
   NAD + 4 H+ + (3S)-3-Hydroxyadipyl-CoA <-> NADH + 3-Oxoadipyl-CoA  (cytosol)
   Genes: (152331_._26_._peg_._1081 or 152331_._26_._peg_._1888 or 152331_._26_._peg_._965) or (152331_._26_._peg_._1081 or 152331_._26_._peg_._1888 or 152331_._26_._peg_._965)

4. L-Phenylalanine:2-oxoglutarate aminotransferase, EC 2.6.1.1, 2.6.1.5, 2.6.1.57
   2-Oxoglutarate + L-Phenylalanine <-> L-Glutamate + Phenylpyruvate  (cytosol)
   Genes: 152331_._26_._peg_._678 or 152331_._26_._peg_._243

Subsystem: Phenylalanine metabolism